# Metabolic pathways - Aliivibrio fischeri ES114 (part 4 of 8)
KEGG pathway vfi01100
Organism: Aliivibrio fischeri ES114 (Prokaryotes > Bacteria > other Gammaproteobacteria > Aliivibrio)
Projected from a reference pathway through KEGG orthologs, so not all of it need apply to this organism.

Histidine degradation, histidine => N-formiminoglutamate => glutamate (module M00045, complete in this genome):
(2) Urocanate <=> 4-Imidazolone-5-propanoate. 4-Imidazolone-5-propanoate <=> Urocanate + H2O (R02914, EC 4.2.1.49). Catalysed by urocanate hydratase: hutU (VF_A0451).
(3) 4-Imidazolone-5-propanoate <=> N-Formimino-L-glutamate. 4-Imidazolone-5-propanoate + H2O <=> N-Formimino-L-glutamate (R02288, EC 3.5.2.7). Catalysed by imidazolonepropionase: hutI (VF_A0453).
(4) N-Formimino-L-glutamate <=> N-Formyl-L-glutamate. Reaction R02286. No gene is listed for this step.
(5) N-Formyl-L-glutamate <=> L-Glutamate. Reaction R00525. No gene is listed for this step.
* Alternative to steps 4-5: N-Formimino-L-glutamate <=> L-Glutamate. N-Formimino-L-glutamate + H2O <=> L-Glutamate + Formamide (R02285, EC 3.5.3.8). Catalysed by formiminoglutamase: hutG (VF_A0452).

Assimilatory sulfate reduction, sulfate => H2S (module M00176, complete in this genome):
(1) Sulfate <=> Adenylyl sulfate. ATP + Sulfate <=> Diphosphate + Adenylyl sulfate (R00529, EC 2.7.7.4). Catalysed by sulfate adenylyltransferase subunit 1: cysN (VF_0321); sulfate adenylyltransferase subunit 2: cysD (VF_0320).
(2) Adenylyl sulfate <=> 3'-Phosphoadenylyl sulfate. ATP + Adenylyl sulfate <=> ADP + 3'-Phosphoadenylyl sulfate (R00509, EC 2.7.1.25). Catalysed by adenylylsulfate kinase: cysC (VF_0323).
(3) 3'-Phosphoadenylyl sulfate <=> Sulfite. Thioredoxin + 3'-Phosphoadenylyl sulfate <=> Thioredoxin disulfide + Sulfite + Adenosine 3',5'-bisphosphate (R02021, EC 1.8.4.8). Catalysed by phosphoadenosine phosphosulfate reductase: cysH (VF_0312).
(4) Sulfite <=> Hydrogen sulfide. Hydrogen sulfide + 3 NADP+ + 3 H2O <=> Sulfite + 3 NADPH + 3 H+ (R00858, EC 1.8.1.2). Catalysed by sulfite reductase (NADPH) flavoprotein alpha-component: cysJ (VF_0310); sulfite reductase (NADPH) hemoprotein beta-component: cysI (VF_0311).

Glycine cleavage system (module M00621, complete in this genome):
(1) Glycine + Lipoylprotein <=> [Protein]-S8-aminomethyldihydrolipoyllysine + CO2 (R03425, EC 1.4.4.2). Catalysed by glycine cleavage system P protein (glycine dehydrogenase): gcvP (VF_A0703).
(2) [Protein]-S8-aminomethyldihydrolipoyllysine + Tetrahydrofolate <=> Dihydrolipoylprotein + 5,10-Methylenetetrahydrofolate + Ammonia (R04125, EC 2.1.2.10). Catalysed by glycine cleavage system T protein (aminomethyltransferase): gcvT (VF_A0700).
(3) Dihydrolipoylprotein <=> Lipoylprotein. Dihydrolipoylprotein + NAD+ <=> Lipoylprotein + NADH + H+ (R03815, EC 1.8.1.4). Catalysed by dihydrolipoyl dehydrogenase: lpd, VF_2301.
(4) From the substrate of step 2: Glycine + Tetrahydrofolate <=> Ammonia + 5,10-Methylenetetrahydrofolate. Glycine + Tetrahydrofolate + NAD+ <=> 5,10-Methylenetetrahydrofolate + Ammonia + CO2 + NADH + H+ (R01221, EC 1.4.1.27). Catalysed by glycine cleavage system P protein (glycine dehydrogenase): gcvP; dihydrolipoyl dehydrogenase: lpd, VF_2301; glycine cleavage system T protein (aminomethyltransferase): gcvT; glycine cleavage system H protein: gcvH (VF_A0702).

Galactose degradation, Leloir pathway, galactose => alpha-D-glucose-1P (module M00632, complete in this genome):
(1) D-Galactose <=> alpha-D-Galactose (R10619, EC 5.1.3.3). Catalysed by aldose 1-epimerase: galM (VF_A0356).
(2) alpha-D-Galactose <=> alpha-D-Galactose 1-phosphate. ATP + alpha-D-Galactose <=> ADP + alpha-D-Galactose 1-phosphate (R01092, EC 2.7.1.6). Catalysed by galactokinase: galK (VF_A0355).
(3) alpha-D-Galactose 1-phosphate + UDP-glucose <=> UDP-alpha-D-galactose + D-Glucose 1-phosphate. UDP-glucose + alpha-D-Galactose 1-phosphate <=> D-Glucose 1-phosphate + UDP-alpha-D-galactose (R00955, EC 2.7.7.12). Catalysed by UDPglucose--hexose-1-phosphate uridylyltransferase: galT (VF_A0353).
(4) UDP-alpha-D-galactose <=> UDP-glucose. UDP-glucose <=> UDP-alpha-D-galactose (R00291, EC 5.1.3.2). Catalysed by UDP-glucose 4-epimerase: VF_0201, galE (VF_A0352).

Dissimilatory nitrate reduction, nitrate => ammonia (module M00530, complete in this genome):
(1) Nitrate <=> Nitrite. Nitrite + Acceptor + H2O <=> Nitrate + Reduced acceptor (R00798, EC 1.7.99.-). Catalysed by nitrate reductase (cytochrome): napA (VF_1905); nitrate reductase (cytochrome), electron transfer subunit: napB (VF_1904). Alternatively: 2 Ferrocytochrome + Nitrate <=> 2 Ferricytochrome + Nitrite + H2O (R03071, EC 1.9.6.1). Catalysed by nitrate reductase (cytochrome): napA.
(2) Nitrite <=> Ammonia. Ammonia + 3 NAD+ + 2 H2O <=> Nitrite + 3 NADH + 3 H+ (R00787, EC 1.7.1.15). Catalysed by nitrite reductase (NADH) large subunit: nirB (VF_0776); nitrite reductase (NADH) small subunit: nirD (VF_0775). Alternatively: Ammonia + 2 H2O + 6 Ferricytochrome c <=> Nitrite + 6 Ferrocytochrome c + 6 H+ (R05712, EC 1.7.2.2). Catalysed by nitrite reductase (cytochrome c-552): nfrA (VF_1554).

Leucine biosynthesis, 2-oxoisovalerate => 2-oxoisocaproate (module M00432, complete in this genome):
(1) 3-Methyl-2-oxobutanoic acid + Acetyl-CoA <=> alpha-Isopropylmalate. alpha-Isopropylmalate + CoA <=> Acetyl-CoA + 3-Methyl-2-oxobutanoic acid + H2O (R01213, EC 2.3.3.13). Catalysed by 2-isopropylmalate synthase: leuA (VF_0295).
(2) alpha-Isopropylmalate => (2R,3S)-3-Isopropylmalate. alpha-Isopropylmalate <=> 2-Isopropylmaleate + H2O (R03968, EC 4.2.1.33). Catalysed by 3-isopropylmalate/(R)-2-methylmalate dehydratase large subunit: leuC (VF_0293); 3-isopropylmalate/(R)-2-methylmalate dehydratase small subunit: leuD (VF_0292). Then: (2R,3S)-3-Isopropylmalate <=> 2-Isopropylmaleate + H2O (R04001, EC 4.2.1.33). Catalysed by 3-isopropylmalate/(R)-2-methylmalate dehydratase large subunit: leuC; 3-isopropylmalate/(R)-2-methylmalate dehydratase small subunit: leuD.
(3) (2R,3S)-3-Isopropylmalate <=> 4-Methyl-2-oxopentanoate. (2R,3S)-3-Isopropylmalate + NAD+ <=> (2S)-2-Isopropyl-3-oxosuccinate + NADH + H+ (R04426, EC 1.1.1.85). Catalysed by 3-isopropylmalate dehydrogenase: leuB (VF_0294). Then: 4-Methyl-2-oxopentanoate + CO2 <=> (2S)-2-Isopropyl-3-oxosuccinate (R01652). Non-enzymatic.

Fatty acid biosynthesis, initiation (module M00082, complete in this genome):
(1) Acetyl-CoA <=> Malonyl-CoA. ATP + Acetyl-CoA + HCO3- <=> ADP + Orthophosphate + Malonyl-CoA (R00742, EC 6.4.1.2). Catalysed by acetyl-CoA carboxylase, biotin carboxylase subunit: accC (VF_2387); acetyl-CoA carboxylase carboxyl transferase subunit alpha: accA (VF_1946); acetyl-CoA carboxylase carboxyl transferase subunit beta: accD (VF_1695); acetyl-CoA carboxylase biotin carboxyl carrier protein: accB (VF_2386).
(2) Malonyl-CoA <=> Malonyl-[acyl-carrier protein]. Malonyl-CoA + Acyl-carrier protein <=> CoA + Malonyl-[acyl-carrier protein] (R01626, EC 2.3.1.39). Catalysed by [acyl-carrier-protein] S-malonyltransferase: fabD (VF_1741).
(3) From the substrate of step 1: Acetyl-CoA <=> Acetyl-[acyl-carrier protein]. Reaction R01624. No gene is listed for this step.
(4) Acetyl-[acyl-carrier protein] + Malonyl-[acyl-carrier protein] <=> Acetoacetyl-[acp]. Reaction R04355 (VF_0857, fabB, VF_0860, fabF), as in step 1 of module M00083.
* Alternative to steps 3-4: Acetyl-CoA + Malonyl-[acyl-carrier protein] <=> Acetoacetyl-[acp]. Acetyl-CoA + Malonyl-[acyl-carrier protein] <=> Acetoacetyl-[acp] + CoA + CO2 (R10707, EC 2.3.1.180). Catalysed by 3-oxoacyl-[acyl-carrier-protein] synthase III: fabH (VF_1742).

Glycogen biosynthesis, glucose-1P => glycogen/starch (module M00854, complete in this genome):
(1) D-Glucose 1-phosphate <=> UDP-glucose. UTP + D-Glucose 1-phosphate <=> Diphosphate + UDP-glucose (R00289, EC 2.7.7.9). Catalysed by UTP--glucose-1-phosphate uridylyltransferase: galU (VF_0342).
(2) UDP-glucose <=> Amylose. Reaction R00292. No gene is listed for this step.
(3) From the substrate of step 1: D-Glucose 1-phosphate <=> ADP-glucose. ATP + D-Glucose 1-phosphate <=> Diphosphate + ADP-glucose (R00948, EC 2.7.7.27). Catalysed by glucose-1-phosphate adenylyltransferase: glgC (VF_A0806).
(4) ADP-glucose <=> Amylose. ADP-glucose + Amylose <=> ADP + Amylose (R02421, EC 2.4.1.21). Catalysed by starch synthase: glgA (VF_A0805).
(5) Amylose <=> Starch (R02110, EC 2.4.1.18). Catalysed by 1,4-alpha-glucan branching enzyme: glgB (VF_A0808).

Lipoic acid biosynthesis, plants and bacteria, octanoyl-ACP => dihydrolipoyl-E2/H (module M00881, complete in this genome):
(1) Octanoyl-[acp] <=> [Lipoyl-carrier protein E2]-N6-octanoyl-L-lysine. Octanoyl-[acp] + Lipoyl-carrier protein E2 <=> [Lipoyl-carrier protein E2]-N6-octanoyl-L-lysine + Acyl-carrier protein (R12427, EC 2.3.1.181). Catalysed by lipoyl(octanoyl) transferase: lipB (VF_0743).
(2) [Lipoyl-carrier protein E2]-N6-octanoyl-L-lysine <=> Enzyme N6-(dihydrolipoyl)lysine. [Lipoyl-carrier protein E2]-N6-octanoyl-L-lysine + [Fe-S] cluster scaffold protein carrying a [4Fe-4S]2+ cluster + 2 S-Adenosyl-L-methionine + 2 Reduced [2Fe-2S] ferredoxin + 8 H+ <=> Enzyme N6-(dihydrolipoyl)lysine + [Fe-S] cluster scaffold protein + 2 Hydrogen sulfide + 4 Fe2+ + 2 L-Methionine + 2 5'-Deoxyadenosine + 2 Oxidized [2Fe-2S] ferredoxin (R12423, EC 2.8.1.8). Catalysed by lipoyl synthase: lipA (VF_0742).
(3) From the substrate of step 1: Octanoyl-[acp] <=> [Glycine cleavage system H]-N6-octanoyl-L-lysine. Octanoyl-[acp] + Glycine cleavage system H <=> [Glycine cleavage system H]-N6-octanoyl-L-lysine + Acyl-carrier protein (R12428, EC 2.3.1.181). Catalysed by lipoyl(octanoyl) transferase: lipB.
(4) [Glycine cleavage system H]-N6-octanoyl-L-lysine <=> Dihydrolipoylprotein. [Glycine cleavage system H]-N6-octanoyl-L-lysine + [Fe-S] cluster scaffold protein carrying a [4Fe-4S]2+ cluster + 2 S-Adenosyl-L-methionine + 2 Reduced [2Fe-2S] ferredoxin + 8 H+ <=> Dihydrolipoylprotein + [Fe-S] cluster scaffold protein + 2 Hydrogen sulfide + 4 Fe2+ + 2 L-Methionine + 2 5'-Deoxyadenosine + 2 Oxidized [2Fe-2S] ferredoxin (R12424, EC 2.8.1.8). Catalysed by lipoyl synthase: lipA.

UDP-L-FucNAc biosynthesis, UDP-GlcNAc => UDP-L-FucNAc (module M00923, complete in this genome):
(1) UDP-N-acetyl-alpha-D-glucosamine <=> UDP-2-acetamido-2,6-dideoxy-beta-L-arabino-hexos-4-ulose. Reaction R09697 (fnlA, VF_0140), as in step 1 of module M01008.
(2) UDP-2-acetamido-2,6-dideoxy-beta-L-arabino-hexos-4-ulose <=> UDP-2-acetamido-2,6-dideoxy-beta-L-lyxo-4-hexulose (R12553, EC 1.1.1.367). Catalysed by UDP-2-acetamido-2,6-beta-L-arabino-hexul-4-ose reductase: fnlB (VF_0192).
(3) UDP-2-acetamido-2,6-dideoxy-beta-L-lyxo-4-hexulose <=> UDP-2-acetamido-2,6-dideoxy-beta-L-talose. UDP-2-acetamido-2,6-dideoxy-beta-L-lyxo-4-hexulose + NADPH + H+ <=> UDP-2-acetamido-2,6-dideoxy-beta-L-talose + NADP+ (R12552, EC 1.1.1.367). Catalysed by UDP-2-acetamido-2,6-beta-L-arabino-hexul-4-ose reductase: fnlB.
(4) UDP-2-acetamido-2,6-dideoxy-beta-L-talose <=> UDP-N-acetyl-beta-L-fucosamine (R10676, EC 5.1.3.28). Catalysed by UDP-N-acetyl-L-fucosamine synthase: rffE (VF_0193).

Aerobactin biosynthesis, lysine => aerobactin (module M00918, complete in this genome):
(1) L-Lysine <=> N6-Hydroxy-L-lysine. L-Lysine + Oxygen + NADPH + H+ <=> N6-Hydroxy-L-lysine + NADP+ + H2O (R00448, EC 1.14.13.59). Catalysed by lysine N6-hydroxylase: iucD (VF_A0164).
(2) N6-Hydroxy-L-lysine <=> N6-Acetyl-N6-hydroxy-L-lysine. Acetyl-CoA + N6-Hydroxy-L-lysine <=> CoA + N6-Acetyl-N6-hydroxy-L-lysine (R03168, EC 2.3.1.102). Catalysed by acetyl CoA:N6-hydroxylysine acetyl transferase: iucB (VF_A0162).
(3) N6-Acetyl-N6-hydroxy-L-lysine + Citrate <=> N2-Citryl-N6-acetyl-N6-hydroxy-L-lysine. Citrate + N6-Acetyl-N6-hydroxy-L-lysine + ATP <=> N2-Citryl-N6-acetyl-N6-hydroxy-L-lysine + AMP + Diphosphate (R10090, EC 6.3.2.38). Catalysed by N2-citryl-N6-acetyl-N6-hydroxylysine synthase: iucA (VF_A0161).
(4) N2-Citryl-N6-acetyl-N6-hydroxy-L-lysine <=> Aerobactin. N2-Citryl-N6-acetyl-N6-hydroxy-L-lysine + N6-Acetyl-N6-hydroxy-L-lysine + ATP <=> Aerobactin + AMP + Diphosphate (R10091, EC 6.3.2.39). Catalysed by aerobactin synthase: iucC (VF_A0163).

Thiamine salvage pathway, HMP/HET => TMP (module M00899, complete in this genome):
(1) 5-(2-Hydroxyethyl)-4-methylthiazole <=> 4-Methyl-5-(2-phosphooxyethyl)thiazole. ATP + 5-(2-Hydroxyethyl)-4-methylthiazole <=> ADP + 4-Methyl-5-(2-phosphooxyethyl)thiazole (R04448, EC 2.7.1.50). Catalysed by hydroxyethylthiazole kinase: thiM (VF_A0321).
(2) New starting compound: 4-Amino-5-hydroxymethyl-2-methylpyrimidine <=> 4-Amino-2-methyl-5-(phosphooxymethyl)pyrimidine. ATP + 4-Amino-5-hydroxymethyl-2-methylpyrimidine <=> ADP + 4-Amino-2-methyl-5-(phosphooxymethyl)pyrimidine (R03471, EC 2.7.1.49). Catalysed by hydroxymethylpyrimidine/phosphomethylpyrimidine kinase: thiD.
(3) 4-Amino-2-methyl-5-(phosphooxymethyl)pyrimidine <=> 4-Amino-5-hydroxymethyl-2-methylpyrimidine diphosphate. Reaction R04509 (thiD), as in step 7 of module M00127.
(4) 4-Amino-5-hydroxymethyl-2-methylpyrimidine diphosphate + 4-Methyl-5-(2-phosphooxyethyl)thiazole <=> Thiamin monophosphate. 4-Amino-5-hydroxymethyl-2-methylpyrimidine diphosphate + 4-Methyl-5-(2-phosphooxyethyl)thiazole <=> Diphosphate + Thiamin monophosphate (R03223, EC 2.5.1.3). Catalysed by thiamine-phosphate pyrophosphorylase: thiE, VF_A0322.

Serine biosynthesis, glycerate-3P => serine (module M00020, complete in this genome):
(1) 3-Phospho-D-glycerate <=> 3-Phosphonooxypyruvate. 3-Phospho-D-glycerate + NAD+ <=> 3-Phosphonooxypyruvate + NADH + H+ (R01513, EC 1.1.1.95). Catalysed by D-3-phosphoglycerate dehydrogenase / 2-oxoglutarate reductase: serA (VF_2106).
(2) 3-Phosphonooxypyruvate <=> O-Phospho-L-serine. O-Phospho-L-serine + 2-Oxoglutarate <=> 3-Phosphonooxypyruvate + L-Glutamate (R04173, EC 2.6.1.52). Catalysed by phosphoserine aminotransferase: serC.
(3) O-Phospho-L-serine <=> L-Serine. O-Phospho-L-serine + H2O <=> L-Serine + Orthophosphate (R00582, EC 3.1.3.3). Catalysed by phosphoserine phosphatase: serB (VF_0509).

Phenylalanine biosynthesis, chorismate => phenylpyruvate => phenylalanine (module M00024, complete in this genome):
(1) Chorismate <=> Prephenate (R01715, EC 5.4.99.5). Catalysed by chorismate mutase / prephenate dehydratase: pheA (VF_0561); chorismate mutase / prephenate dehydrogenase: tyrA (VF_0554).
(2) Prephenate <=> Phenylpyruvate. Prephenate <=> Phenylpyruvate + H2O + CO2 (R01373, EC 4.2.1.51, 4.2.1.91). Catalysed by cyclohexadienyl dehydratase: VF_1270; chorismate mutase / prephenate dehydratase: pheA.
(3) Phenylpyruvate <=> L-Phenylalanine. L-Phenylalanine + 2-Oxoglutarate <=> Phenylpyruvate + L-Glutamate (R00694, EC 2.6.1.1, 2.6.1.57, 2.6.1.9). Catalysed by aspartate aminotransferase: VF_A0283; histidinol-phosphate aminotransferase: hisC; aromatic-amino-acid transaminase: aspC (VF_1488).

Tyrosine biosynthesis, chorismate => HPP => tyrosine (module M00025, complete in this genome):
(1) Chorismate <=> Prephenate. Reaction R01715 (pheA, tyrA), as in step 1 of module M00024.
(2) Prephenate <=> 3-(4-Hydroxyphenyl)pyruvate. Prephenate + NAD+ <=> 3-(4-Hydroxyphenyl)pyruvate + CO2 + NADH + H+ (R01728, EC 1.3.1.12). Catalysed by chorismate mutase / prephenate dehydrogenase: tyrA.
(3) 3-(4-Hydroxyphenyl)pyruvate <=> L-Tyrosine. L-Tyrosine + 2-Oxoglutarate <=> 3-(4-Hydroxyphenyl)pyruvate + L-Glutamate (R00734, EC 2.6.1.1, 2.6.1.57, 2.6.1.9). Catalysed by aspartate aminotransferase: VF_A0283; histidinol-phosphate aminotransferase: hisC; aromatic-amino-acid transaminase: aspC.

Proline biosynthesis, glutamate => proline (module M00015, complete in this genome):
(1) L-Glutamate <=> L-Glutamyl 5-phosphate. ATP + L-Glutamate <=> ADP + L-Glutamyl 5-phosphate (R00239, EC 2.7.2.11). Catalysed by glutamate 5-kinase: proB (VF_0740).
(2) L-Glutamyl 5-phosphate <=> L-Glutamate 5-semialdehyde. L-Glutamate 5-semialdehyde + Orthophosphate + NADP+ <=> L-Glutamyl 5-phosphate + NADPH + H+ (R03313, EC 1.2.1.41). Catalysed by glutamate-5-semialdehyde dehydrogenase: proA (VF_0741).
(3) L-Glutamate 5-semialdehyde <=> (S)-1-Pyrroline-5-carboxylate. L-Glutamate 5-semialdehyde <=> (S)-1-Pyrroline-5-carboxylate + H2O (R03314). Non-enzymatic.
(4) (S)-1-Pyrroline-5-carboxylate <=> L-Proline. L-Proline + NADP+ <=> (S)-1-Pyrroline-5-carboxylate + NADPH + H+ (R01251, EC 1.5.1.2). Catalysed by pyrroline-5-carboxylate reductase: proC (VF_0429).

Phosphatidylethanolamine (PE) biosynthesis, PA => PS => PE (module M00093, complete in this genome):
(1) Phosphatidate <=> CDP-diacylglycerol. CTP + Phosphatidate <=> Diphosphate + CDP-diacylglycerol (R01799, EC 2.7.7.41). Catalysed by phosphatidate cytidylyltransferase: cdsA (VF_1957).
(2) CDP-diacylglycerol <=> Phosphatidylserine. CDP-diacylglycerol + L-Serine <=> CMP + Phosphatidylserine (R01800, EC 2.7.8.8). Catalysed by CDP-diacylglycerol---serine O-phosphatidyltransferase: pssA (VF_2428).
(3) Phosphatidylserine <=> Phosphatidylethanolamine. Phosphatidylserine <=> Phosphatidylethanolamine + CO2 (R02055, EC 4.1.1.65). Catalysed by phosphatidylserine decarboxylase: psd (VF_2331).

Arginine biosynthesis, ornithine => arginine (module M00844, complete in this genome):
(1) Carbamoyl phosphate + L-Ornithine <=> L-Citrulline. Carbamoyl phosphate + L-Ornithine <=> Orthophosphate + L-Citrulline (R01398, EC 2.1.3.3). Catalysed by ornithine carbamoyltransferase: argI (VF_0407).
(2) L-Citrulline + L-Aspartate <=> N-(L-Arginino)succinate. ATP + L-Citrulline + L-Aspartate <=> AMP + Diphosphate + N-(L-Arginino)succinate (R01954, EC 6.3.4.5). Catalysed by argininosuccinate synthase: argG (VF_2304).
(3) N-(L-Arginino)succinate <=> L-Arginine + Fumarate. N-(L-Arginino)succinate <=> Fumarate + L-Arginine (R01086, EC 4.3.2.1). Catalysed by argininosuccinate lyase / amino-acid N-acetyltransferase: argH.

Cysteine biosynthesis, serine => cysteine (module M00021, complete in this genome):
(1) L-Serine <=> O-Acetyl-L-serine. L-Serine + Acetyl-CoA <=> O-Acetyl-L-serine + CoA (R00586, EC 2.3.1.30). Catalysed by serine O-acetyltransferase: cysE (VF_2347).
(2) O-Acetyl-L-serine + Hydrogen sulfide <=> L-Cysteine. O-Acetyl-L-serine + Hydrogen sulfide <=> L-Cysteine + Acetate (R00897, EC 2.5.1.47). Catalysed by cysteine synthase: VF_1579, cysK (VF_1893).

C10-C20 isoprenoid biosynthesis, bacteria (module M00364, complete in this genome):
(1) Dimethylallyl diphosphate + Isopentenyl diphosphate <=> Geranyl diphosphate. Dimethylallyl diphosphate + Isopentenyl diphosphate <=> Diphosphate + Geranyl diphosphate (R01658, EC 2.5.1.1). Catalysed by farnesyl diphosphate synthase: ispA (VF_0712).
(2) Geranyl diphosphate + Isopentenyl diphosphate <=> trans,trans-Farnesyl diphosphate. Geranyl diphosphate + Isopentenyl diphosphate <=> Diphosphate + trans,trans-Farnesyl diphosphate (R02003, EC 2.5.1.10). Catalysed by farnesyl diphosphate synthase: ispA.
(3) trans,trans-Farnesyl diphosphate + Isopentenyl diphosphate <=> Geranylgeranyl diphosphate. Reaction R02061. No gene is listed for this step.

Glutathione biosynthesis, glutamate => glutathione (module M00118, complete in this genome):
(1) L-Glutamate <=> gamma-L-Glutamyl-L-cysteine. ATP + L-Glutamate + L-Cysteine <=> ADP + Orthophosphate + gamma-L-Glutamyl-L-cysteine (R00894, EC 6.3.2.2). Catalysed by glutamate---cysteine ligase: gshA (VF_0543), gshA2 (VF_0973).
(2) gamma-L-Glutamyl-L-cysteine <=> Glutathione. ATP + gamma-L-Glutamyl-L-cysteine + Glycine <=> ADP + Orthophosphate + Glutathione (R00497, EC 6.3.2.3). Catalysed by glutathione synthase: gshB (VF_0435), VF_0976.

Phosphate acetyltransferase-acetate kinase pathway, acetyl-CoA => acetate (module M00579, complete in this genome):
(1) Acetyl-CoA <=> Acetyl phosphate. Acetyl-CoA + Orthophosphate <=> CoA + Acetyl phosphate (R00230, EC 2.3.1.8). Catalysed by phosphate acetyltransferase: pta (VF_0836).
(2) Acetyl phosphate <=> Acetate. ATP + Acetate <=> ADP + Acetyl phosphate (R00315, EC 2.7.2.1). Catalysed by acetate kinase: ackA (VF_0837), ackA2 (VF_A0794).

Proline degradation, proline => glutamate (module M00970, complete in this genome):
(1) L-Proline <=> (S)-1-Pyrroline-5-carboxylate. L-Proline + Quinone <=> (S)-1-Pyrroline-5-carboxylate + Hydroquinone (R01253, EC 1.5.5.2). Catalysed by RHH-type transcriptional regulator, proline utilization regulon repressor / proline dehydrogenase / delta 1-pyrroline-5-carboxylate dehydrogenase: putA (VF_A0832).
(2) (S)-1-Pyrroline-5-carboxylate <=> L-Glutamate 5-semialdehyde. L-Glutamate 5-semialdehyde <=> (S)-1-Pyrroline-5-carboxylate + H2O (R03314). Non-enzymatic.
(3) L-Glutamate 5-semialdehyde <=> L-Glutamate. L-Glutamate 5-semialdehyde + NADP+ + H2O <=> L-Glutamate + NADPH + H+ (R13148, EC 1.2.1.88). Catalysed by RHH-type transcriptional regulator, proline utilization regulon repressor / proline dehydrogenase / delta 1-pyrroline-5-carboxylate dehydrogenase: putA.

Reductive pentose phosphate cycle (Calvin cycle) (module M00165, partly present):
(1) CO2 + D-Ribulose 1,5-bisphosphate <=> 3-Phospho-D-glycerate. Reaction R00024. No gene is listed for this step.
(2) 3-Phospho-D-glycerate <=> 3-Phospho-D-glyceroyl phosphate. Reaction R01512 (pgk), as in step 4 of module M00003.
(3) 3-Phospho-D-glyceroyl phosphate <=> D-Glyceraldehyde 3-phosphate. Reaction R01061 (gapA), as in step 5 of module M00003.
(4) D-Glyceraldehyde 3-phosphate <=> Glycerone phosphate. Reaction R01015 (tpiA), as in step 6 of module M00003.
(5) D-Glyceraldehyde 3-phosphate + Glycerone phosphate <=> D-Fructose 1,6-bisphosphate. Reaction R01068 (fbaA), as in step 7 of module M00003.
(6) D-Fructose 1,6-bisphosphate <=> D-Fructose 6-phosphate. Reaction R00762 (glpX, fbp), as in step 8 of module M00003.
(7) D-Fructose 6-phosphate + D-Glyceraldehyde 3-phosphate <=> D-Erythrose 4-phosphate + D-Xylulose 5-phosphate. Reaction R01067 (tktA, tktB), as in step 8 of module M00004.
(8) D-Erythrose 4-phosphate + Glycerone phosphate <=> Sedoheptulose 1,7-bisphosphate. Sedoheptulose 1,7-bisphosphate <=> Glycerone phosphate + D-Erythrose 4-phosphate (R01829, EC 4.1.2.13). Catalysed by fructose-bisphosphate aldolase, class II: fbaA.
(9) From the product of step 7: D-Erythrose 4-phosphate + D-Fructose 6-phosphate <=> Sedoheptulose 7-phosphate + D-Glyceraldehyde 3-phosphate. Reaction R08575 (talB), as in step 7 of module M00004.
(10) From the product of step 8: Sedoheptulose 1,7-bisphosphate <=> Sedoheptulose 7-phosphate. Reaction R01845. No gene is listed for this step.
(11) Sedoheptulose 7-phosphate + D-Glyceraldehyde 3-phosphate <=> D-Ribose 5-phosphate + D-Xylulose 5-phosphate. Reaction R01641 (tktA, tktB), as in step 6 of module M00004.
(12) D-Ribose 5-phosphate <=> D-Ribulose 5-phosphate. Reaction R01056 (rpiA), as in step 5 of module M00004.
(13) From the product of step 11: D-Xylulose 5-phosphate <=> D-Ribulose 5-phosphate. Reaction R01529 (rpe), as in step 4 of module M00004.
(14) D-Ribulose 5-phosphate <=> D-Ribulose 1,5-bisphosphate. ATP + D-Ribulose 5-phosphate <=> ADP + D-Ribulose 1,5-bisphosphate (R01523, EC 2.7.1.19). Catalysed by phosphoribulokinase: prkB (VF_0214).

Glycolysis (Embden-Meyerhof pathway), glucose => pyruvate (module M00001, partly present):
(1) alpha-D-Glucose <=> alpha-D-Glucose 6-phosphate. Reaction R01786 or R02189 or R09085. No gene is listed for this step.
(2) alpha-D-Glucose 6-phosphate <=> D-Fructose 6-phosphate. Reaction R13199 (pgi), as in step 9 of module M00004.
(3) D-Fructose 6-phosphate <=> D-Fructose 1,6-bisphosphate. ATP + D-Fructose 6-phosphate <=> ADP + D-Fructose 1,6-bisphosphate (R00756, EC 2.7.1.11). Catalysed by 6-phosphofructokinase 1: pfkA (VF_2340).
(4) D-Fructose 1,6-bisphosphate <=> Glycerone phosphate + D-Glyceraldehyde 3-phosphate. Reaction R01068 (fbaA), as in step 7 of module M00003.
(5) Glycerone phosphate <=> D-Glyceraldehyde 3-phosphate. Reaction R01015 (tpiA), as in step 6 of module M00003.
(6) D-Glyceraldehyde 3-phosphate <=> 3-Phospho-D-glyceroyl phosphate. Reaction R01061 (gapA), as in step 5 of module M00003.
(7) 3-Phospho-D-glyceroyl phosphate <=> 3-Phospho-D-glycerate. Reaction R01512 (pgk), as in step 4 of module M00003.
(8) 3-Phospho-D-glycerate <=> 2-Phospho-D-glycerate. Reaction R01518 (gpmM), as in step 3 of module M00003.
(9) 2-Phospho-D-glycerate <=> Phosphoenolpyruvate. Reaction R00658 (eno), as in step 2 of module M00003.
(10) Phosphoenolpyruvate <=> Pyruvate. ATP + Pyruvate <=> ADP + Phosphoenolpyruvate (R00200, EC 2.7.1.40). Catalysed by pyruvate kinase: pykF (VF_2258), pykA (VF_A0494).

Reductive citrate cycle (Arnon-Buchanan cycle) (module M00173, partly present):
(1) Acetyl-CoA <=> Pyruvate. Reaction R01196 or R10866. No gene is listed for this step.
(2) Pyruvate <=> Phosphoenolpyruvate. ATP + Pyruvate + H2O <=> AMP + Phosphoenolpyruvate + Orthophosphate (R00199, EC 2.7.9.2). Catalysed by pyruvate, water dikinase: VF_1242.
(3) Phosphoenolpyruvate <=> Oxaloacetate. Orthophosphate + Oxaloacetate <=> H2O + Phosphoenolpyruvate + CO2 (R00345, EC 4.1.1.31). Catalysed by phosphoenolpyruvate carboxylase: ppc (VF_2308).
(4) Oxaloacetate <=> (S)-Malate. Reaction R00342 (mdh), as in step 10 of module M00009.
(5) (S)-Malate <=> Fumarate. Reaction R01082 (fumB, yggD), as in step 9 of module M00009.
(6) Fumarate <=> Succinate. Reaction R02164 (sdhA, sdhB, sdhC, sdhD, frdA, frdB, frdC, frdD), as in step 8 of module M00009.
(7) Succinate <=> Succinyl-CoA. Reaction R00405 (sucD, sucC), as in step 7 of module M00009.
(8) Succinyl-CoA <=> 2-Oxoglutarate. Reaction R01197. No gene is listed for this step.
(9) 2-Oxoglutarate <=> Isocitrate. Reaction R00267 (VF_1775), as in step 3 of module M00009.
(10) Isocitrate <=> cis-Aconitate. Reaction R01900 (acnB), as in step 2 of module M00009.
(11) cis-Aconitate <=> Citrate. Reaction R01325 (acnB), as in step 2 of module M00009.
(12) Citrate <=> (3S)-Citryl-CoA. Reaction R01322. No gene is listed for this step.
(13) (3S)-Citryl-CoA <=> Oxaloacetate + Acetyl-CoA. Reaction R00354. No gene is listed for this step.

Riboflavin biosynthesis, plants and bacteria, GTP => riboflavin/FMN/FAD (module M00125, partly present):
(1) GTP <=> 2,5-Diamino-6-(5-phospho-D-ribosylamino)pyrimidin-4(3H)-one. GTP + 4 H2O <=> Formate + 2,5-Diamino-6-(5-phospho-D-ribosylamino)pyrimidin-4(3H)-one + 2 Orthophosphate (R00425, EC 3.5.4.25). Catalysed by GTP cyclohydrolase II: ribA (VF_1189); 3,4-dihydroxy 2-butanone 4-phosphate synthase / GTP cyclohydrolase II: ribB (VF_0702).
(2) 2,5-Diamino-6-(5-phospho-D-ribosylamino)pyrimidin-4(3H)-one <=> 5-Amino-6-(5'-phosphoribosylamino)uracil. 2,5-Diamino-6-(5-phospho-D-ribosylamino)pyrimidin-4(3H)-one + H2O <=> 5-Amino-6-(5'-phosphoribosylamino)uracil + Ammonia (R03459, EC 3.5.4.26). Catalysed by diaminohydroxyphosphoribosylaminopyrimidine deaminase / 5-amino-6-(5-phosphoribosylamino)uracil reductase: ribD (VF_0700).
(3) 5-Amino-6-(5'-phosphoribosylamino)uracil <=> 5-Amino-6-(5'-phospho-D-ribitylamino)uracil. 5-Amino-6-(5'-phospho-D-ribitylamino)uracil + NADP+ <=> 5-Amino-6-(5'-phosphoribosylamino)uracil + NADPH + H+ (R03458, EC 1.1.1.193). Catalysed by diaminohydroxyphosphoribosylaminopyrimidine deaminase / 5-amino-6-(5-phosphoribosylamino)uracil reductase: ribD.
(4) 5-Amino-6-(5'-phospho-D-ribitylamino)uracil <=> 5-Amino-6-(1-D-ribitylamino)uracil. Reaction R07280. No gene is listed for this step.
(5) New starting compound: D-Ribulose 5-phosphate <=> L-3,4-Dihydroxybutan-2-one 4-phosphate. D-Ribulose 5-phosphate <=> L-3,4-Dihydroxybutan-2-one 4-phosphate + Formate (R07281, EC 4.1.99.12). Catalysed by 3,4-dihydroxy 2-butanone 4-phosphate synthase / GTP cyclohydrolase II: ribB.
(6) 5-Amino-6-(1-D-ribitylamino)uracil + L-3,4-Dihydroxybutan-2-one 4-phosphate <=> 6,7-Dimethyl-8-(D-ribityl)lumazine. 5-Amino-6-(1-D-ribitylamino)uracil + L-3,4-Dihydroxybutan-2-one 4-phosphate <=> 6,7-Dimethyl-8-(D-ribityl)lumazine + 2 H2O + Orthophosphate (R04457, EC 2.5.1.78). Catalysed by 6,7-dimethyl-8-ribityllumazine synthase: ribH (VF_0703).
(7) 6,7-Dimethyl-8-(D-ribityl)lumazine <=> Riboflavin. 2 6,7-Dimethyl-8-(D-ribityl)lumazine <=> Riboflavin + 5-Amino-6-(1-D-ribitylamino)uracil (R00066, EC 2.5.1.9). Catalysed by riboflavin synthase: ribE (VF_0701), ribC (VF_1414).
(8) Riboflavin <=> FMN. ATP + Riboflavin <=> ADP + FMN (R00549, EC 2.7.1.26). Catalysed by riboflavin kinase / FMN adenylyltransferase: ribF (VF_0466).
(9) FMN <=> FAD. ATP + FMN <=> Diphosphate + FAD (R00161, EC 2.7.7.2). Catalysed by riboflavin kinase / FMN adenylyltransferase: ribF.

Pimeloyl-ACP biosynthesis, BioC-BioH pathway, malonyl-ACP => pimeloyl-ACP (module M00572, partly present):
(1) Malonyl-[acyl-carrier protein] <=> Malonyl-[acp] methyl ester. S-Adenosyl-L-methionine + Malonyl-[acyl-carrier protein] <=> S-Adenosyl-L-homocysteine + Malonyl-[acp] methyl ester (R09543, EC 2.1.1.197). Catalysed by malonyl-CoA O-methyltransferase: bioC (VF_A0746).
(2) Malonyl-[acp] methyl ester <=> 3-Ketoglutaryl-[acp] methyl ester. Malonyl-[acp] methyl ester + Malonyl-[acyl-carrier protein] <=> 3-Ketoglutaryl-[acp] methyl ester + CO2 + Acyl-carrier protein (R10115, EC 2.3.1.179, 2.3.1.41). Catalysed by 3-oxoacyl-[acyl-carrier-protein] synthase I: VF_0857, fabB; 3-oxoacyl-[acyl-carrier-protein] synthase II: VF_0860, fabF.
(3) 3-Ketoglutaryl-[acp] methyl ester <=> 3-Hydroxyglutaryl-[acp] methyl ester. 3-Ketoglutaryl-[acp] methyl ester + NADPH + H+ <=> 3-Hydroxyglutaryl-[acp] methyl ester + NADP+ (R10116, EC 1.1.1.100). Catalysed by 3-oxoacyl-[acyl-carrier protein] reductase: VF_0859, fabG.
(4) 3-Hydroxyglutaryl-[acp] methyl ester <=> Enoylglutaryl-[acp] methyl ester. 3-Hydroxyglutaryl-[acp] methyl ester <=> Enoylglutaryl-[acp] methyl ester + H2O (R10117, EC 4.2.1.59). Catalysed by 3-hydroxyacyl-[acyl-carrier-protein] dehydratase: fabZ.
(5) Enoylglutaryl-[acp] methyl ester <=> Glutaryl-[acp] methyl ester. Reaction R10118. No gene is listed for this step.
(6) Glutaryl-[acp] methyl ester <=> 3-Ketopimeloyl-[acp] methyl ester. Glutaryl-[acp] methyl ester + Malonyl-[acyl-carrier protein] <=> 3-Ketopimeloyl-[acp] methyl ester + CO2 + Acyl-carrier protein (R10119, EC 2.3.1.179, 2.3.1.41). Catalysed by 3-oxoacyl-[acyl-carrier-protein] synthase I: VF_0857, fabB; 3-oxoacyl-[acyl-carrier-protein] synthase II: VF_0860, fabF.
(7) 3-Ketopimeloyl-[acp] methyl ester <=> 3-Hydroxypimeloyl-[acp] methyl ester. 3-Ketopimeloyl-[acp] methyl ester + NADPH + H+ <=> 3-Hydroxypimeloyl-[acp] methyl ester + NADP+ (R10120, EC 1.1.1.100). Catalysed by 3-oxoacyl-[acyl-carrier protein] reductase: VF_0859, fabG.
(8) 3-Hydroxypimeloyl-[acp] methyl ester <=> Enoylpimeloyl-[acp] methyl ester. 3-Hydroxypimeloyl-[acp] methyl ester <=> Enoylpimeloyl-[acp] methyl ester + H2O (R10121, EC 4.2.1.59). Catalysed by 3-hydroxyacyl-[acyl-carrier-protein] dehydratase: fabZ.
(9) Enoylpimeloyl-[acp] methyl ester <=> Pimeloyl-[acyl-carrier protein] methyl ester. Reaction R10122. No gene is listed for this step.
